Pentose and glucuronate interconversions in Staphylococcus aureus M1255
Subsystem of AGORA2 Staphylococcus aureus M1255, a genome-scale metabolic model of Staphylococcus aureus M1255, version 2.01. It holds 3 reactions and 3 genes.

reaction | equation | compartment | EC | gene rule | PMID
L-arabinitol:NADP oxidoreductase | L-arabinitol + NADP+ ⇌ L-arabinose + H+ + NADPH | cytosol | 1.1.1.21 | U7G_RS12695 or U7G_RS06475 | -
L-ribulose-5-phosphate 3-epimerase | L-Ribulose 5-phosphate ⇌ L-Xylulose 5-phosphate | cytosol | 5.1.3.22, 5.-.-.- | 1158481.3.1169_38.peg | -
UDPglucoseNAD+ oxidoreductase | H2O + 2 NAD+ + UDPglucose ⇌ 3 H+ + 2 NADH + UDP-D-glucuronate | cytosol | 1.1.1.22 | - | -